488.146 (emmamglass/PATHGENN): Monoterpenoid biosynthesis
Organism: Neisseria mucosa
3 reactions and 1 gene.
The model file names no subsystems; reactions are grouped by the subsystem or pathway that their identifiers have in BiGG, VMH, KEGG or MetaCyc, so a group may be only a fragment of its pathway.

1. (-)-Limonene,NADPH:oxygen oxidoreductase (6-hydroxylating), EC 1.14.13.48
   Limonene + NADPH + O2 + H+ -> (-)-trans-Carveol + H2O + NADP  (cytosol)
   Genes: ag:AAC25032

2. Carveol Dehydrogenase, EC 1.1.1.243
   NADP + (-)-trans-Carveol <-> Carvol + NADPH + H+  (cytosol)
   Genes: ag:AAC25032

3. (-)-Limonene,NADPH:oxygen oxidoreductase (7-hydroxylating), EC 1.14.13.49
   NADPH + O2 + H+ + Limonene -> Perillyl alcohol + H2O + NADP  (cytosol)
   Genes: ag:AAC25032